Benzoate degradation in an organism or community that the file does not name
Subsystem of 1496.2746.PATRIC.KEGGprot.bhi (csbl/cdifficile_diet_interactions), a genome-scale metabolic model of an organism or community that the file does not name. It holds 4 reactions and 8 genes.
The model file names no subsystems; reactions are grouped by the subsystem or pathway that their identifiers have in BiGG, VMH, KEGG or MetaCyc, so a group may be only a fragment of its pathway.
The model names genes by KEGG entries, such as pdx:Psed_0821. These are probably homologs, not this organism's own genes.

1. 2,5-Dihydro-5-oxofuran-2-acetate lyase (decyclizing) (rxn15641_c), EC 5.5.1.1
   cis,cis-Muconate + H+ <=> (+)-Muconolactone  (cytosol)
   Genes: pdx:Psed_0821

2. 4-Carboxymuconolactone carboxy-lyase (rxn02483_c), EC 4.1.1.44
   4-Carboxymuconolactone + H+ => CO2 + 3-oxoadipate-enol-lactone  (cytosol)
   Genes: rsc:RCFBP_11121 or mhu:Mhun_2735

3. 4-Carboxymethylbut-3-en-4-olide enol-lactonohydrolase (rxn02144_c), EC 3.1.1.24
   3-oxoadipate-enol-lactone + H2O <=> 3-Oxoadipate + H+  (cytosol)
   Genes: mett:CIT01_04380 or bcl:ABC1120 or play:DNR44_016215 or prt:AUC31_05655

4. 2-Hydroxymuconate-Semialdehyde Formylhydrolase (rxn01896_c), EC 3.7.1.9
   2-Hydroxymuconic semialdehyde + H2O => Formate + H+ + Oxopent-4-enoate  (cytosol)
   Genes: pnp:IJ22_48610